One subsystem of 1929999.0 (lanl/friendlyNets), a genome-scale metabolic model of Bacteroides sp. Phil13: 6 reactions and 8 genes.
The model file names no subsystems; reactions are grouped by the subsystem or pathway that their identifiers have in BiGG, VMH, KEGG or MetaCyc, so a group may be only a fragment of its pathway.

reaction | equation | compartment | EC | gene rule | PMID
oxaloacetate carboxy-lyase (pyruvate-forming) | Oxaloacetate + H+ -> CO2 + Pyruvate | cytosol | 1.1.1.38, 1.1.1.40, 4.1.1.112 | WP_005780630.1 or WP_005775879.1 | -
(R)-Lactate:NAD+ oxidoreductase | NAD + D-Lactate <-> NADH + Pyruvate + H+ | cytosol | 1.1.1.28 | WP_005776126.1 | -
ATP:pyruvate,phosphate phosphotransferase | ATP + Phosphate + Pyruvate -> PPi + AMP + Phosphoenolpyruvate + 2 H+ | cytosol | 2.7.9.1 | WP_122142186.1 | -
(S)-Malate:NADP+ oxidoreductase(oxaloacetate-decarboxylating) | NADP + L-Malate -> NADPH + CO2 + Pyruvate | cytosol | 1.1.1.40 | WP_005781044.1 | -
Acetyl-CoA:formate C-acetyltransferase | Acetyl-CoA + Formate -> CoA + Pyruvate | cytosol | 2.3.1.54 | WP_122142263.1 or WP_005776049.1 | -
(R)-S-Lactoylglutathione methylglyoxal-lyase (isomerizing) | (R)-S-Lactoylglutathione <-> GSH + 2-Oxopropanal | cytosol | 4.4.1.5 | WP_005776116.1 | -

Subsystem: Pyruvate metabolism